One subsystem of cerevisiaeMod3 (notblank/Sacaromises-B-and-C), a genome-scale metabolic model of Saccharomyces cerevisiae S288C: 63 reactions and 21 genes.
The model file names no subsystems; reactions are grouped by the subsystem or pathway that their identifiers have in BiGG, VMH, KEGG or MetaCyc, so a group may be only a fragment of its pathway.

1. Sphingoid base phosphate phosphatase  sphinganine 1 phosphatase   endoplasmic reticulum, EC 3.1.3, 3.1.3.-, 3.1.3.4
   H2O + Sphinganine 1 phosphate => Phosphate + Sphinganine  (endoplasmic reticulum)
   Genes: LCB3 [YJL134W] or YSR3 [YKR053C]

2. Ceramide 1 synthase  24C   endoplasmic reticular
   Sphinganine + Tetracosanoyl CoA n C240CoA => Ceramide 1 Sphinganinen C240 + Coenzyme A + H+  (endoplasmic reticulum)
   Genes: LAG1 [YHL003C] or LAC1 [YKL008C] or YDC1 [YPL087W]

3. Alkaline ceramidase  ceramide 1   endoplasmic reticulum
   Ceramide 1 Sphinganinen C240 + Coenzyme A + H+ => Sphinganine + Tetracosanoyl CoA n C240CoA  (endoplasmic reticulum)
   Genes: YDC1 [YPL087W]

4. Ceramide 1 synthase  26C   endoplasmic reticular
   Hexacosanoyl CoA n C260CoA + Sphinganine => Ceramide 1 Sphinganinen C260 + Coenzyme A + H+  (endoplasmic reticulum)
   Genes: LAG1 [YHL003C] or LAC1 [YKL008C] or YDC1 [YPL087W]

5. Alkaline ceramidase  ceramide 1   endoplasmic reticulum
   Ceramide 1 Sphinganinen C260 + Coenzyme A + H+ => Hexacosanoyl CoA n C260CoA + Sphinganine  (endoplasmic reticulum)
   Genes: YDC1 [YPL087W]

6. Ceramide 2 synthase  26C   endoplasmic reticular
   Hexacosanoyl CoA n C260CoA + Phytosphingosine => Ceramide 2 Phytosphingosinen C260 + Coenzyme A + H+  (endoplasmic reticulum)
   Genes: LAG1 [YHL003C] or LAC1 [YKL008C] or YPC1 [YBR183W]

7. Alkaline ceramidase  ceramide 2   endoplasmic reticulum
   Ceramide 2 Phytosphingosinen C260 + Coenzyme A + H+ => Hexacosanoyl CoA n C260CoA + Phytosphingosine  (endoplasmic reticulum)
   Genes: YDC1 [YPL087W] or YPC1 [YBR183W]

8. Ceramide 2 synthase  24C   endoplasmic reticular
   Phytosphingosine + Tetracosanoyl CoA n C240CoA => Ceramide 2 Phytosphingosinen C240 + Coenzyme A + H+  (endoplasmic reticulum)
   Genes: LAG1 [YHL003C] or LAC1 [YKL008C] or YPC1 [YBR183W]

9. Alkaline ceramidase  ceramide 2   endoplasmic reticulum
   Ceramide 2 Phytosphingosinen C240 + Coenzyme A + H+ => Phytosphingosine + Tetracosanoyl CoA n C240CoA  (endoplasmic reticulum)
   Genes: YDC1 [YPL087W] or YPC1 [YBR183W]

10. Sphingoid base phosphate phosphatase  phytosphingosine 1 phosphate   endoplasmic reticulum, EC 3.1.3
   H2O + Phytosphingosine 1 phosphate => Phosphate + Phytosphingosine  (endoplasmic reticulum)
   Genes: LCB3 [YJL134W] or YSR3 [YKR053C]

11. Serine C palmitoyltransferase, EC 2.3.1.50
   H+ + Palmitoyl-CoA (n-C16:0CoA) + L-Serine => 3 Dehydrosphinganine + CO2 + Coenzyme A  (cytosol)
   Genes: (LCB2 [YDR062W] and LCB1 [YMR296C]) and TSC3 [YBR058C_A]

12. 3 Dehydrosphinganine reductase, EC 1.1.1.102
   3 Dehydrosphinganine + H+ + Nicotinamide adenine dinucleotide phosphate - reduced => Nicotinamide adenine dinucleotide phosphate + Sphinganine  (cytosol)
   Genes: TSC10 [YBR265W]

13. Ceramide 1 synthase  24C
   Sphinganine + Tetracosanoyl CoA n C240CoA => Ceramide 1 Sphinganinen C240 + Coenzyme A + H+  (cytosol)
   Genes: LAC1 [YKL008C] or LAG1 [YHL003C]

14. Ceramide 1 hydroxylase  24C
   Ceramide 1 Sphinganinen C240 + H+ + Nicotinamide adenine dinucleotide phosphate - reduced + O2 => Ceramide 2 Phytosphingosinen C240 + H2O + Nicotinamide adenine dinucleotide phosphate  (cytosol)
   Genes: SUR2 [YDR297W]

15. Ceramide 3 synthase  24C
   Ceramide 2 Phytosphingosinen C240 + H+ + Nicotinamide adenine dinucleotide phosphate - reduced + O2 => Ceramide 3 Phytosphingosinen C240OH + H2O + Nicotinamide adenine dinucleotide phosphate  (cytosol)
   Genes: SCS7 [YMR272C]

16. Inositol phosphorylceramide synthase  ceramide 3  24C   yeast specific
   Ceramide 3 Phytosphingosinen C240OH + 0.01 Phosphatidyl 1D myo inositol yeast specific => 0.01 1 2 Diacylglycerol yeast specific + 0.01 Inositol phosphorylceramide ceramide 3 24C yeast specific  (cytosol)
   Genes: AUR1 [YKL004W]

17. Inositol phosphorylceramide  ceramide 3  24C  phospholipase C
   H2O + 0.01 Inositol phosphorylceramide ceramide 3 24C yeast specific => Ceramide 3 Phytosphingosinen C240OH + H+ + 1D-myo-Inositol 1-phosphate  (cytosol)
   Genes: ISC1 [YER019W]

18. Mannose inositol phosphorylceramide synthase  ceramide 3  24C   yeast specific
   GDP-D-mannose + 0.01 Inositol phosphorylceramide ceramide 3 24C yeast specific => GDP + H+ + 0.01 Mannose inositol phosphorylceramide ceramide 3 24C yeast specific  (cytosol)
   Genes: (CSG2 [YBR036C] and SUR1 [YPL057C]) or (CSG2 [YBR036C] and CSH1 [YBR161W])

19. Mannose  inositol P 2 ceramide synthase  ceramide 3  24C   yeast specific
   0.01 Mannose inositol phosphorylceramide ceramide 3 24C yeast specific + 0.01 Phosphatidyl 1D myo inositol yeast specific => 0.01 1 2 Diacylglycerol yeast specific + 0.01 Mannose inositol P 2 ceramide ceramide 3 24C yeast specific  (cytosol)
   Genes: IPT1 [YDR072C]

20. Mannose  inositol P 2 ceramide  ceramide 3  24C  phospholipase C
   H2O + 0.01 Mannose inositol P 2 ceramide ceramide 3 24C yeast specific => Ceramide 3 Phytosphingosinen C240OH + H+ + Mannose inositol P 2  (cytosol)
   Genes: ISC1 [YER019W]

21. Mannose inositol phosphorylceramide  ceramide 3  24C  phospholipase C
   H2O + 0.01 Mannose inositol phosphorylceramide ceramide 3 24C yeast specific => Ceramide 3 Phytosphingosinen C240OH + H+ + Mannose 1D myo Inositol 1 phosphate  (cytosol)
   Genes: ISC1 [YER019W]

22. Inositol phosphorylceramide synthase  ceramide 2  24C   yeast specific
   Ceramide 2 Phytosphingosinen C240 + 0.01 Phosphatidyl 1D myo inositol yeast specific => 0.01 1 2 Diacylglycerol yeast specific + 0.01 Inositol phosphorylceramide ceramide 2 24C yeast specific  (cytosol)
   Genes: AUR1 [YKL004W]

23. Inositol phosphorylceramide  ceramide 2  24C  phospholipase C
   H2O + 0.01 Inositol phosphorylceramide ceramide 2 24C yeast specific => Ceramide 2 Phytosphingosinen C240 + H+ + 1D-myo-Inositol 1-phosphate  (cytosol)
   Genes: ISC1 [YER019W]

24. Mannose inositol phosphorylceramide synthase  ceramide 2  24C   yeast specific
   GDP-D-mannose + 0.01 Inositol phosphorylceramide ceramide 2 24C yeast specific => GDP + H+ + 0.01 Mannose inositol phosphorylceramide ceramide 2 24C yeast specific  (cytosol)
   Genes: (CSG2 [YBR036C] and SUR1 [YPL057C]) or (CSG2 [YBR036C] and CSH1 [YBR161W])

25. Mannose  inositol P 2 ceramide synthase  ceramide 2  26C   yeast specific
   0.01 Mannose inositol phosphorylceramide ceramide 2 24C yeast specific + 0.01 Phosphatidyl 1D myo inositol yeast specific => 0.01 1 2 Diacylglycerol yeast specific + 0.01 Mannose inositol P 2 ceramide ceramide 2 24C yeast specific  (cytosol)
   Genes: IPT1 [YDR072C]

26. Mannose  inositol P 2 ceramide  ceramide 2  24C  phospholipase C
   H2O + 0.01 Mannose inositol P 2 ceramide ceramide 2 24C yeast specific => Ceramide 2 Phytosphingosinen C240 + H+ + Mannose inositol P 2  (cytosol)
   Genes: ISC1 [YER019W]

27. Mannose inositol phosphorylceramide  ceramide 2  24C  phospholipase C
   H2O + 0.01 Mannose inositol phosphorylceramide ceramide 2 24C yeast specific => Ceramide 2 Phytosphingosinen C240 + H+ + Mannose 1D myo Inositol 1 phosphate  (cytosol)
   Genes: ISC1 [YER019W]

28. Ceramide 1 hydroxylase  24C
   Ceramide 1 Sphinganinen C240 + H+ + Nicotinamide adenine dinucleotide phosphate - reduced + O2 => Ceramide 2 Phytosphingosinen C240 + H2O + Nicotinamide adenine dinucleotide phosphate  (cytosol)
   Genes: SCS7 [YMR272C]

29. Inositol phosphorylceramide synthase  ceramide 1  24C   yeast specific
   Ceramide 1 Sphinganinen C240 + 0.01 Phosphatidyl 1D myo inositol yeast specific => 0.01 1 2 Diacylglycerol yeast specific + 0.01 Inositol phosphorylceramide ceramide 1 24C yeast specific  (cytosol)
   Genes: AUR1 [YKL004W]

30. Inositol phosphorylceramide  ceramide 1  24C  phospholipase C
   H2O + 0.01 Inositol phosphorylceramide ceramide 1 24C yeast specific => Ceramide 1 Sphinganinen C240 + H+ + 1D-myo-Inositol 1-phosphate  (cytosol)
   Genes: ISC1 [YER019W]

31. Mannose inositiol phophorylceramide synthase  ceramide 1  24C   yeast specific
   GDP-D-mannose + 0.01 Inositol phosphorylceramide ceramide 1 24C yeast specific => GDP + H+ + 0.01 Mannose inositol phosphorylceramide ceramide 1 24C yeast specific  (cytosol)
   Genes: (CSG2 [YBR036C] and SUR1 [YPL057C]) or (CSG2 [YBR036C] and CSH1 [YBR161W])

32. Mannose  inositol P 2 ceramide synthase  ceramide 1  24C   yeast specific
   0.01 Mannose inositol phosphorylceramide ceramide 1 24C yeast specific + 0.01 Phosphatidyl 1D myo inositol yeast specific => 0.01 1 2 Diacylglycerol yeast specific + 0.01 Mannose inositol P 2 ceramide ceramide 1 24C yeast specific  (cytosol)
   Genes: IPT1 [YDR072C]

33. Mannose  inositol P 2 ceramide  ceramide 1  24C  phospholipase C
   H2O + 0.01 Mannose inositol P 2 ceramide ceramide 1 24C yeast specific => Ceramide 1 Sphinganinen C240 + H+ + Mannose inositol P 2  (cytosol)
   Genes: ISC1 [YER019W]

34. Mannose inositol phosphorylceramide  ceramide 1  24C  phospholipase C
   H2O + 0.01 Mannose inositol phosphorylceramide ceramide 1 24C yeast specific => Ceramide 1 Sphinganinen C240 + H+ + Mannose 1D myo Inositol 1 phosphate  (cytosol)
   Genes: ISC1 [YER019W]

35. Ceramide 1 synthase  26C
   Hexacosanoyl CoA n C260CoA + Sphinganine => Ceramide 1 Sphinganinen C260 + Coenzyme A + H+  (cytosol)
   Genes: LAC1 [YKL008C] or LAG1 [YHL003C]

36. Ceramide 1 hydroxylase  26C
   Ceramide 1 Sphinganinen C260 + H+ + Nicotinamide adenine dinucleotide phosphate - reduced + O2 => Ceramide 2 Phytosphingosinen C260 + H2O + Nicotinamide adenine dinucleotide phosphate  (cytosol)
   Genes: SUR2 [YDR297W]

37. Ceramide 3 synthase  26C
   Ceramide 2 Phytosphingosinen C260 + H+ + Nicotinamide adenine dinucleotide phosphate - reduced + O2 => Ceramide 3 Phytosphingosinen C260OH + H2O + Nicotinamide adenine dinucleotide phosphate  (cytosol)
   Genes: SCS7 [YMR272C]

38. Inositol phosphorylceramide synthase  ceramide 3  26C   yeast specific
   Ceramide 3 Phytosphingosinen C260OH + 0.01 Phosphatidyl 1D myo inositol yeast specific => 0.01 1 2 Diacylglycerol yeast specific + 0.01 Inositol phosphorylceramide ceramide 3 26C yeast specific  (cytosol)
   Genes: AUR1 [YKL004W]

39. Inositol phosphorylceramide  ceramide 3  26C  phospholipase C
   H2O + 0.01 Inositol phosphorylceramide ceramide 3 26C yeast specific => Ceramide 3 Phytosphingosinen C260OH + H+ + 1D-myo-Inositol 1-phosphate  (cytosol)
   Genes: ISC1 [YER019W]

40. Mannose inositol phosphorylceramide synthase  ceramide 3  26C   yeast specific
   GDP-D-mannose + 0.01 Inositol phosphorylceramide ceramide 3 26C yeast specific => GDP + H+ + 0.01 Mannose inositol phosphorylceramide ceramide 3 26C  (cytosol)
   Genes: (CSG2 [YBR036C] and SUR1 [YPL057C]) or (CSG2 [YBR036C] and CSH1 [YBR161W])

41. Mannose  inositol P 2 ceramide synthase  ceramide 3  26C   yeast specific
   0.01 Mannose inositol phosphorylceramide ceramide 3 26C + 0.01 Phosphatidyl 1D myo inositol yeast specific => 0.01 1 2 Diacylglycerol yeast specific + 0.01 Mannose inositol P 2 ceramide ceramide 3 26C yeast specific  (cytosol)
   Genes: IPT1 [YDR072C]

42. Mannose  inositol P 2 ceramide  ceramide 3  26C  phospholipase C
   H2O + 0.01 Mannose inositol P 2 ceramide ceramide 3 26C yeast specific => Ceramide 3 Phytosphingosinen C260OH + H+ + Mannose inositol P 2  (cytosol)
   Genes: ISC1 [YER019W]

43. Mannose inositol phosphorylceramide  ceramide 3  26C  phospholipase C
   H2O + 0.01 Mannose inositol phosphorylceramide ceramide 3 26C => Ceramide 3 Phytosphingosinen C260OH + H+ + Mannose 1D myo Inositol 1 phosphate  (cytosol)
   Genes: ISC1 [YER019W]

44. Inositol phosphoryceramide synthase  ceramide 2  26C   yeast specific
   Ceramide 2 Phytosphingosinen C260 + 0.01 Phosphatidyl 1D myo inositol yeast specific => 0.01 1 2 Diacylglycerol yeast specific + 0.01 Inositol phosphorylceramide ceramide 2 26C yeast specific  (cytosol)
   Genes: AUR1 [YKL004W]

45. Inositol phosphorylceramide  ceramide 2  26C  phospholipase C
   H2O + 0.01 Inositol phosphorylceramide ceramide 2 26C yeast specific => Ceramide 2 Phytosphingosinen C260 + H+ + 1D-myo-Inositol 1-phosphate  (cytosol)
   Genes: ISC1 [YER019W]

46. Mannose inositol phosphorylceramide synthase  ceramide 2  26C   yeast specific
   GDP-D-mannose + 0.01 Inositol phosphorylceramide ceramide 2 26C yeast specific => GDP + H+ + 0.01 Mannose inositol phosphorylceramide ceramide 2 26C yeast specific  (cytosol)
   Genes: (CSG2 [YBR036C] and SUR1 [YPL057C]) or (CSG2 [YBR036C] and CSH1 [YBR161W])

47. Mannose  inositol P 2 ceramide synthase  ceramide 2  24C   yeast specific
   0.01 Mannose inositol phosphorylceramide ceramide 2 26C yeast specific + 0.01 Phosphatidyl 1D myo inositol yeast specific => 0.01 1 2 Diacylglycerol yeast specific + 0.01 Mannose inositol P 2 ceramide ceramide 2 26C yeast specific  (cytosol)
   Genes: IPT1 [YDR072C]

48. Mannose  inositol P 2 ceramide  ceramide 2  26C  phospholipase C
   H2O + 0.01 Mannose inositol P 2 ceramide ceramide 2 26C yeast specific => Ceramide 2 Phytosphingosinen C260 + H+ + Mannose inositol P 2  (cytosol)
   Genes: ISC1 [YER019W]

49. Mannose inositol phosphorylceramide  ceramide 2  26C  phospholipase C
   H2O + 0.01 Mannose inositol phosphorylceramide ceramide 2 26C yeast specific => Ceramide 2 Phytosphingosinen C260 + H+ + Mannose 1D myo Inositol 1 phosphate  (cytosol)
   Genes: ISC1 [YER019W]

50. Ceramide 1 hydroxylase  26C
   Ceramide 1 Sphinganinen C260 + H+ + Nicotinamide adenine dinucleotide phosphate - reduced + O2 => Ceramide 2 Phytosphingosinen C260 + H2O + Nicotinamide adenine dinucleotide phosphate  (cytosol)
   Genes: SCS7 [YMR272C]

51. Inositol phosphorylceramide synthase  ceramide 1  26C   yeast specific
   Ceramide 1 Sphinganinen C260 + 0.01 Phosphatidyl 1D myo inositol yeast specific => 0.01 1 2 Diacylglycerol yeast specific + 0.01 Inositol phosphorylceramide ceramide 1 26C yeast specific  (cytosol)
   Genes: AUR1 [YKL004W]

52. Inositol phosphorylceramide  ceramide 1  26C  phospholipase C
   H2O + 0.01 Inositol phosphorylceramide ceramide 1 26C yeast specific => Ceramide 1 Sphinganinen C260 + H+ + 1D-myo-Inositol 1-phosphate  (cytosol)
   Genes: ISC1 [YER019W]

53. Mannose inositol phosphorylceramide synthase  ceramide 1  26C   yeast specific
   GDP-D-mannose + 0.01 Inositol phosphorylceramide ceramide 1 26C yeast specific => GDP + H+ + 0.01 Mannose inositol phosphorylceramide ceramide 1 26C yeast specific  (cytosol)
   Genes: (CSG2 [YBR036C] and SUR1 [YPL057C]) or (CSG2 [YBR036C] and CSH1 [YBR161W])

54. Mannose  inositol P 2 ceramide synthase  ceramide 1  26C   yeast specific
   0.01 Mannose inositol phosphorylceramide ceramide 1 26C yeast specific + 0.01 Phosphatidyl 1D myo inositol yeast specific => 0.01 1 2 Diacylglycerol yeast specific + 0.01 Mannose inositol P 2 ceramide ceramide 1 26C yeast specific  (cytosol)
   Genes: IPT1 [YDR072C]

55. Mannose  inositol P 2 ceramide  ceramide 1  26C  phospholipase C
   H2O + 0.01 Mannose inositol P 2 ceramide ceramide 1 26C yeast specific => Ceramide 1 Sphinganinen C260 + H+ + Mannose inositol P 2  (cytosol)
   Genes: ISC1 [YER019W]

56. Mannose inositol phosphorylceramide  ceramide 1  26C  phospholipase C
   H2O + 0.01 Mannose inositol phosphorylceramide ceramide 1 26C yeast specific => Ceramide 1 Sphinganinen C260 + H+ + Mannose 1D myo Inositol 1 phosphate  (cytosol)
   Genes: ISC1 [YER019W]

57. Phytosphingosine synthesis, EC 1.14.13.169
   H+ + Nicotinamide adenine dinucleotide phosphate - reduced + O2 + Sphinganine => H2O + Nicotinamide adenine dinucleotide phosphate + Phytosphingosine  (cytosol)
   Genes: SUR2 [YDR297W]

58. Ceramide 2 synthase  24C
   Phytosphingosine + Tetracosanoyl CoA n C240CoA => Ceramide 2 Phytosphingosinen C240 + Coenzyme A + H+  (cytosol)
   Genes: LAC1 [YKL008C] or LAG1 [YHL003C]

59. Ceramide 2 synthase  26C
   Hexacosanoyl CoA n C260CoA + Phytosphingosine => Ceramide 2 Phytosphingosinen C260 + Coenzyme A + H+  (cytosol)
   Genes: LAC1 [YKL008C] or LAG1 [YHL003C]

60. Sphingolipid long chain base kinase  phytosphingosine, EC 2.7.1.91
   ATP + Phytosphingosine => ADP + H+ + Phytosphingosine 1 phosphate  (cytosol)
   Genes: LCB4 [YOR171C] or LCB5 [YLR260W]

61. Phytosphingosine phosphate lyase, EC 4.1.2.27
   Phytosphingosine 1 phosphate => 2 Hydroxy hexadecanal + Ethanolamine phosphate  (cytosol)
   Genes: DPL1 [YDR294C]

62. Sphingolipid long chain base kinase  sphinganine, EC 2.7.1.91
   ATP + Sphinganine => ADP + H+ + Sphinganine 1 phosphate  (cytosol)
   Genes: LCB5 [YLR260W] or LCB4 [YOR171C]

63. Sphinganine phosphate lyase, EC 4.1.2.27
   Sphinganine 1 phosphate => Ethanolamine phosphate + Hexadecanal  (cytosol)
   Genes: DPL1 [YDR294C]

Genes: TSC10, YDC1, YPC1, SUR2, LAC1, LAG1, SCS7, ISC1, AUR1, IPT1, CSG2, SUR1, CSH1, DPL1, LCB3, YSR3, LCB2, LCB1, TSC3, LCB5, LCB4

Subsystem: Sphingolipid metabolism